Terpenoid backbone biosynthesis in an organism or community that the file does not name
Subsystem of model_Formicicum_BIT2 (pg42876/Formicicum_project), a genome-scale metabolic model of an organism or community that the file does not name. It holds 3 reactions and 3 genes.
The model file names no subsystems; reactions are grouped by the subsystem or pathway that their identifiers have in BiGG, VMH, KEGG or MetaCyc, so a group may be only a fragment of its pathway.

1. ipdp_c + ggdp_c → ppi_c + pendp_c (GGTT), EC 2.5.1.81
   Isopentenyl diphosphate + Geranylgeranyl diphosphate → Diphosphate + All trans Pentaprenyl diphosphate  (cytosol)
   Genes: EKF85907

2. ipdp_c + pendp_c → ppi_c + hexdp_c (PPTT), EC 2.5.1.-
   All trans Pentaprenyl diphosphate + Isopentenyl diphosphate → Diphosphate + All trans Hexaprenyl diphosphate  (cytosol)

3. frdp_c + ipdp_c → ppi_c + udcpdp_c (FDIPDC)
   Farnesyl diphosphate + Isopentenyl diphosphate → Undecaprenyl diphosphate + Diphosphate  (cytosol)
   Genes: EKF85673 or EKF86585

Genes: EKF85907, EKF85673, EKF86585